Dioxin degradation - Pseudomonas solani PSBB082
KEGG pathway psob00621
Organism: Pseudomonas solani PSBB082 (Prokaryotes > Bacteria > other Gammaproteobacteria > Pseudomonas)
The steps and any description are KEGG's general ones. This genome's genes are matched to them by orthology.
Only part of this genome's gene assignments is listed here.
Class: Metabolism > Xenobiotics biodegradation and metabolism

Dioxins and dioxin-like compounds, including PCDDs, PCDFs and PCBs, are persistent organic pollutants (POPs) that are resistant to environmental degradation. However, POPs can be degraded by certain microorganisms with acquisition of a novel set of enzymes, such as biphenyl degradation by Paraburkholderia xenovorans LB400 involving four novel enzymes encoded in operon-like structures. DDT, another POP, and carbazol are also known to be degraded in similar pathways.

## Reactions
  4-Hydroxy-2-oxopentanoate => Pyruvate + Acetaldehyde. Acetaldehyde + Pyruvate <=> 4-Hydroxy-2-oxopentanoate (R00750, EC 4.1.3.39). Catalysed by 4-hydroxy 2-oxovalerate aldolase: dmpG (ACSC9U_18930).
